One subsystem of KBase model GCF_000011905.1, a genome-scale metabolic model of Dehalococcoides mccartyi 195: 10 reactions and 9 genes.
The model file names no subsystems; reactions are grouped by the subsystem or pathway that their identifiers have in BiGG, VMH, KEGG or MetaCyc, so a group may be only a fragment of its pathway.

- 2-Oxoglutarate + L-histidinol-phosphate ⇌ L-Glutamate + imidazole acetol-phosphate in the cytosol. 5-Amino-2-oxopentanoate:2-oxoglutarate aminotransferase (EC 2.6.1.9), encoded by hisC. KEGG R03243.
- ATP + PRPP → PPi + H+ + Phosphoribosyl-ATP in the cytosol. 1-(5-phospho-D-ribosyl)-ATP:diphosphate phospho-alpha-D-ribosyl-transferase (EC 2.4.2.17), encoded by hisG or DET_RS04415. KEGG R01071.
- H2O + Phosphoribosyl-ATP → PPi + 2 H+ + Phosphoribosyl-AMP in the cytosol. Phosphoribosyl-ATP pyrophosphohydrolase (EC 3.6.1.31), encoded by hisI. KEGG R04035.
- H2O + Phosphoribosyl-AMP ⇌ phosphoribosylformiminoaicar-phosphate in the cytosol. 1-(5-phospho-D-ribosyl)-AMP 1,6-hydrolase (EC 3.5.4.19), encoded by hisI. KEGG R04037.
- H+ + phosphoribosylformiminoaicar-phosphate ⇌ phosphoribulosylformimino-AICAR-phosphate in the cytosol. N-(5'-Phospho-D-ribosylformimino)-5-amino-1- (5''-phospho-D-ribosyl)-4-imidazolecarboxamide ketol-isomerase (EC 5.3.1.16), encoded by hisA. KEGG R04640.
- L-Glutamine + phosphoribulosylformimino-AICAR-phosphate → L-Glutamate + 2 H+ + D-erythro-imidazol-glycerol-phosphate + AICAR in the cytosol. Imidazole-glycerol-3-phosphate synthase (EC 2.4.2.-, 4.1.3.-, 4.3.2.10), encoded by hisF and hisF and hisH. KEGG R04558.
- D-erythro-imidazol-glycerol-phosphate → H2O + imidazole acetol-phosphate in the cytosol. D-erythro-1-(Imidazol-4-yl)glycerol 3-phosphate hydro-lyase (EC 4.2.1.19), encoded by hisB. KEGG R03457.
- H2O + L-histidinol-phosphate → Phosphate + L-Histidinol in the cytosol. L-Histidinol-phosphate phosphohydrolase (EC 3.1.3.15), no gene assigned. KEGG R03013.
- NAD + L-Histidinol ⇌ NADH + H+ + L-Histidinal in the cytosol. L-Histidinol:NAD+ oxidoreductase (EC 1.1.1.23), encoded by hisD. KEGG R03012.
- H2O + NAD + L-Histidinal → NADH + 2 H+ + L-Histidine in the cytosol. L-Histidinal:NAD+ oxidoreductase (EC 1.1.1.23), encoded by hisD. KEGG R01163.

Genes: hisC, hisG, DET_RS04415, hisD, hisI, hisA, hisF, hisH, hisB

Subsystem: Histidine metabolism